Urea cycle in Escherichia coli Nissle 1917
Subsystem of AGORA2 Escherichia coli Nissle 1917, a genome-scale metabolic model of Escherichia coli Nissle 1917, version 2.01. It holds 8 reactions and 18 genes.

reaction | equation | compartment | EC | gene rule | PMID
N-acetylglutamate synthase | Acetyl-CoA + L-glutamate => N-acetyl-L-glutamate(2-) + CoA + H+ | cytosol | 2.3.1.1 | 316435.3.1555_1.peg | -
Acetylornithine deacetylase, reversible | N(2)-acetyl-L-ornithine + H2O <=> Acetate + Ornithine | cytosol | 3.5.1.14, 3.5.1.16 | 316435.3.1000_10.peg or 316435.3.1367_14.peg or 316435.3.597_8.peg | -
Glycine Amidinotransferase, Cytosolic | L-arginine + Glycine <=> guanidinoacetic acid + Ornithine | cytosol | 2.1.4.1 | ECOLIN_RS22790 or ECOLIN_RS04390 or ECOLIN_RS14060 or ECOLIN_RS00045 | -
ornithine carbamoyltransferase | Carbamoyl phosphate + Ornithine <=> L-citrulline + H+ + phosphate | cytosol | 2.1.3.3 | 316435.3.2806_21.peg or 316435.3.2811_21.peg | -
Ornithine Decarboxylase | H+ + Ornithine => CO2 + Putrescine | cytosol | 4.1.1.17 | (WP_001524296.1 or ECOLIN_RS03740 or WP_000839794.1 or ECOLIN_RS16490) or (ECOLIN_RS15930 or WP_001120722.1) | -
Spermidine Synthase | S-Adenosylmethioninamine + Putrescine => 5-Methylthioadenosine + H+ + Spermidine | cytosol | 2.5.1.16 | ECOLIN_RS00675 | -
N-acetyl-g-glutamyl-phosphate reductase | 2-acetamido-5-oxopentanoate + NADP+ + phosphate <=> N-acetyl-L-gamma-glutamyl phosphate(3-) + H+ + NADPH | cytosol | 1.2.1.38 | 316435.3.1416_5.peg | -
L-Glutamate 5-Semialdehyde Dehydratase (Spontaneous) | L-Glutamate 5-semialdehyde => 1-Pyrroline-5-carboxylate + H2O + H+ | cytosol | - | - | -

Genes: 316435.3.1555_1.peg, 316435.3.1000_10.peg, 316435.3.1367_14.peg, 316435.3.597_8.peg, 316435.3.1416_5.peg, ECOLIN_RS22790, ECOLIN_RS04390, ECOLIN_RS14060, ECOLIN_RS00045, 316435.3.2806_21.peg, 316435.3.2811_21.peg, WP_001524296.1, ECOLIN_RS03740, WP_000839794.1, ECOLIN_RS16490, ECOLIN_RS15930, WP_001120722.1, ECOLIN_RS00675